AGORA2 Salmonella enterica subsp enterica serovar Agona str 34 H 09: Vitamin B2 metabolism
Organism: Salmonella enterica subsp enterica serovar Agona str 34 H 09
15 reactions and 18 genes.

reaction | equation | compartment | EC | gene rule | PMID
3,4-Dihydroxy-2-butanone-4-phosphate synthase | D-ribulose 5-phosphate(2-) => 3,4-dihydroxy-2-butanone 4-phosphate + Formate + H+ | cytosol | 4.1.99.12 | 1265641.3.4013_6.peg | -
riboflavin synthase | 4-(1-D-Ribitylamino)-5-aminouracil + 3,4-dihydroxy-2-butanone 4-phosphate => 6,7-Dimethyl-8-(1-D-ribityl)lumazine + 2 H2O + phosphate | cytosol | 2.5.1.9 | 1265641.3.392_8.peg | -
riboflavin synthase | 2 6,7-Dimethyl-8-(1-D-ribityl)lumazine => 4-(1-D-Ribitylamino)-5-aminouracil + Riboflavin | cytosol | 2.5.1.9 | 1265641.3.1260_10.peg | -
CTP:riboflavin 5-phosphotransferase | CTP + Riboflavin <=> CDP + FMN + H+ | cytosol | - | WP_000706466.1 | -
Acid Phosphatase (FMN) | FMN + H2O => phosphate + Riboflavin | cytosol | 3.1.3.2 | WP_000985574.1 or WP_000217910.1 | -
Riboflavin Kinase | ATP + Riboflavin => ADP + FMN + H+ | cytosol | 2.7.1.26 | 1265641.3.4077_19_17.peg | -
FMN Adenylyltransferase | ATP + FMN + H+ => FAD + Diphosphate | cytosol | 2.7.7.2 | 1265641.3.4077_19_17.peg | -
diaminohydroxyphosphoribosylaminopryrimidine deaminase (25drapp) | 2,5-Diamino-6-(ribosylamino)-4-(3H)-pyrimidinone 5-phosphate + H2O + H+ => 5-Amino-6-(5-phosphoribosylamino)uracil + Ammonium | cytosol | 3.5.4.26 | 1265641.3.391_2_5.peg | -
5-amino-6-(5-phosphoribosylamino)uracil reductase | 5-Amino-6-(5-phosphoribosylamino)uracil + H+ + NADPH => 5-Amino-6-(5-phosphoribitylamino)uracil + NADP+ | cytosol | 1.1.1.193 | 1265641.3.391_2_5.peg | -
pyrimidine phosphatase | 5-Amino-6-(5-phosphoribitylamino)uracil + H2O => 4-(1-D-Ribitylamino)-5-aminouracil + phosphate | cytosol | 3.1.3.- | WP_000830109.1 | -
Ferroxidase | 4 Fe2+ + 4 H+ + O2 => 4 Fe3+ + 2 H2O | cytosol | 1.16.3.1 | SA34_RS13750 | -
GTP cyclohydrolase II | GTP + 3 H2O => 2,5-Diamino-6-hydroxy-4-(5-phosphoribosylamino)-pyrimidine + Formate + 2 H+ + Diphosphate | cytosol | 3.5.4.25 | 1265641.3.2515.peg | -
diaminohydroxyphosphoribosylaminopyrimidine deaminase | 2,5-Diamino-6-hydroxy-4-(5-phosphoribosylamino)-pyrimidine + H2O + H+ => 5-Amino-6-(5-phosphoribosylamino)uracil + Ammonium | cytosol | 3.5.4.26 | SA34_RS08850 and SA34_RS08850 | -
GTP diphosphokinase | ATP + GTP => AMP + Guanosine 3-diphosphate 5-triphosphate + H+ | cytosol | 2.7.6.5 | SA34_RS10735 or SA34_RS14160 | -
5-Nucleotidase (dTMP) | H2O + NMN => phosphate + N-Ribosylnicotinamide | cytosol | 3.1.3.35, 3.1.3.5, 3.1.3.89 | (SA34_RS09230 or SA34_RS22980 or SA34_RS25465) or SA34_RS22680 | -